# Biosynthesis of unsaturated fatty acids - Yersinia enterocolitica (type O:5) YE53/03
KEGG pathway yee01040
Organism: Yersinia enterocolitica (type O:5) YE53/03 (Prokaryotes > Bacteria > Enterobacteria > Yersinia)
The steps and any description are KEGG's general ones. This genome's genes are matched to them by orthology.
Class: Metabolism > Lipid metabolism

Reactions:
Palmitoyl-CoA => Hexadecanoic acid. Palmitoyl-CoA + H2O <=> CoA + Hexadecanoic acid (R01274, EC 3.1.2.2, 3.1.2.20, 3.1.2.-). Catalysed by acyl-CoA thioesterase I: apeA (YE5303_35291); acyl-CoA thioesterase II: tesB (YE5303_35811); acyl-CoA thioesterase: YE5303_17831.
